# Microbial metabolism in diverse environments - Candidatus Blochmannia vicinus (nom. nud.)
KEGG pathway bvx01120
Organism: Candidatus Blochmannia vicinus (nom. nud.) (Prokaryotes > Bacteria > Enterobacteria > Blochmanniella)
Genes are placed on KEGG's reference pathway by orthology. The organism may not use every step.
Class: Pathway map

Pentose phosphate pathway, oxidative phase, glucose-6P => ribulose-5P (module M00006, complete in this genome):
1) beta-D-Glucose 6-phosphate <=> D-Glucono-1,5-lactone 6-phosphate. beta-D-Glucose 6-phosphate + NADP+ <=> D-Glucono-1,5-lactone 6-phosphate + NADPH + H+ (R02736, EC 1.1.1.363, 1.1.1.49). Catalysed by glucose-6-phosphate 1-dehydrogenase: zwf (M9408_00595). Alternatively: beta-D-Glucose 6-phosphate + NAD+ <=> D-Glucono-1,5-lactone 6-phosphate + NADH + H+ (R10907, EC 1.1.1.363). Catalysed by glucose-6-phosphate 1-dehydrogenase: zwf.
2) D-Glucono-1,5-lactone 6-phosphate <=> 6-Phospho-D-gluconate. D-Glucono-1,5-lactone 6-phosphate + H2O <=> 6-Phospho-D-gluconate (R02035, EC 3.1.1.31). Catalysed by 6-phosphogluconolactonase: pgl (M9408_00030).
3) 6-Phospho-D-gluconate <=> D-Ribulose 5-phosphate. 6-Phospho-D-gluconate + NADP+ <=> D-Ribulose 5-phosphate + CO2 + NADPH + H+ (R01528, EC 1.1.1.44). Catalysed by 6-phosphogluconate dehydrogenase: gnd (M9408_00700). Alternatively: 6-Phospho-D-gluconate + NAD+ <=> D-Ribulose 5-phosphate + CO2 + NADH + H+ (R10221, EC 1.1.1.343). Catalysed by 6-phosphogluconate dehydrogenase: gnd.

Assimilatory sulfate reduction, sulfate => H2S (module M00176, complete in this genome):
1) Sulfate <=> Adenylyl sulfate. ATP + Sulfate <=> Diphosphate + Adenylyl sulfate (R00529, EC 2.7.7.4). Catalysed by sulfate adenylyltransferase subunit 1: cysN (M9408_02405); sulfate adenylyltransferase subunit 2: cysD (M9408_02400).
2) Adenylyl sulfate <=> 3'-Phosphoadenylyl sulfate. ATP + Adenylyl sulfate <=> ADP + 3'-Phosphoadenylyl sulfate (R00509, EC 2.7.1.25). Catalysed by adenylylsulfate kinase: cysC (M9408_02410).
3) 3'-Phosphoadenylyl sulfate <=> Sulfite. Thioredoxin + 3'-Phosphoadenylyl sulfate <=> Thioredoxin disulfide + Sulfite + Adenosine 3',5'-bisphosphate (R02021, EC 1.8.4.8). Catalysed by phosphoadenosine phosphosulfate reductase: M9408_02390.
4) Sulfite <=> Hydrogen sulfide. Hydrogen sulfide + 3 NADP+ + 3 H2O <=> Sulfite + 3 NADPH + 3 H+ (R00858, EC 1.8.1.2). Catalysed by sulfite reductase (NADPH) flavoprotein alpha-component: cysJ (M9408_02380); sulfite reductase (NADPH) hemoprotein beta-component: cysI (M9408_02385).

Pentose phosphate pathway (Pentose phosphate cycle) (module M00004, partly present):
1) beta-D-Glucose 6-phosphate <=> D-Glucono-1,5-lactone 6-phosphate. Reaction R02736 (zwf), as in step 1 of module M00006. Alternatively: Reaction R10907 (zwf), as in step 1 of module M00006.
2) D-Glucono-1,5-lactone 6-phosphate <=> 6-Phospho-D-gluconate. Reaction R02035 (pgl), as in step 2 of module M00006.
3) 6-Phospho-D-gluconate <=> D-Ribulose 5-phosphate. Reaction R01528 (gnd), as in step 3 of module M00006. Alternatively: Reaction R10221 (gnd), as in step 3 of module M00006.
4) D-Ribulose 5-phosphate <=> D-Xylulose 5-phosphate (R01529, EC 5.1.3.1). Catalysed by ribulose-phosphate 3-epimerase: rpe (M9408_01220).
5) From the product of step 3: D-Ribulose 5-phosphate <=> D-Ribose 5-phosphate. D-Ribose 5-phosphate <=> D-Ribulose 5-phosphate (R01056, EC 5.3.1.6). Catalysed by ribose 5-phosphate isomerase A: rpiA (M9408_02880).
6) D-Ribose 5-phosphate + D-Xylulose 5-phosphate <=> Sedoheptulose 7-phosphate + D-Glyceraldehyde 3-phosphate. Sedoheptulose 7-phosphate + D-Glyceraldehyde 3-phosphate <=> D-Ribose 5-phosphate + D-Xylulose 5-phosphate (R01641, EC 2.2.1.1). Catalysed by transketolase: tkt (M9408_00930).
7) Sedoheptulose 7-phosphate + D-Glyceraldehyde 3-phosphate <=> D-Erythrose 4-phosphate + D-Fructose 6-phosphate. Reaction R08575. No gene is listed for this step.
8) D-Erythrose 4-phosphate + D-Xylulose 5-phosphate <=> D-Fructose 6-phosphate + D-Glyceraldehyde 3-phosphate. D-Fructose 6-phosphate + D-Glyceraldehyde 3-phosphate <=> D-Erythrose 4-phosphate + D-Xylulose 5-phosphate (R01067, EC 2.2.1.1). Catalysed by transketolase: tkt.
9) D-Fructose 6-phosphate <=> alpha-D-Glucose 6-phosphate. alpha-D-Glucose 6-phosphate <=> D-Fructose 6-phosphate (R13199, EC 5.3.1.9). Catalysed by glucose-6-phosphate isomerase: pgi (M9408_01550).
10) alpha-D-Glucose 6-phosphate <=> beta-D-Glucose 6-phosphate (R02739, EC 5.3.1.9). Catalysed by glucose-6-phosphate isomerase: pgi.

Reductive pentose phosphate cycle (Calvin cycle) (module M00165, partly present):
1) CO2 + D-Ribulose 1,5-bisphosphate <=> 3-Phospho-D-glycerate. Reaction R00024. No gene is listed for this step.
2) 3-Phospho-D-glycerate <=> 3-Phospho-D-glyceroyl phosphate. ATP + 3-Phospho-D-glycerate <=> ADP + 3-Phospho-D-glyceroyl phosphate (R01512, EC 2.7.2.3). Catalysed by phosphoglycerate kinase: M9408_02870.
3) 3-Phospho-D-glyceroyl phosphate <=> D-Glyceraldehyde 3-phosphate. D-Glyceraldehyde 3-phosphate + Orthophosphate + NAD+ <=> 3-Phospho-D-glyceroyl phosphate + NADH + H+ (R01061, EC 1.2.1.12). Catalysed by glyceraldehyde 3-phosphate dehydrogenase (phosphorylating): gap (M9408_00530).
4) D-Glyceraldehyde 3-phosphate <=> Glycerone phosphate (R01015, EC 5.3.1.1). Catalysed by triosephosphate isomerase (TIM): tpiA (M9408_01385).
5) D-Glyceraldehyde 3-phosphate + Glycerone phosphate <=> D-Fructose 1,6-bisphosphate. D-Fructose 1,6-bisphosphate <=> Glycerone phosphate + D-Glyceraldehyde 3-phosphate (R01068, EC 4.1.2.13). Catalysed by fructose-bisphosphate aldolase, class II: fbaA (M9408_02875).
6) D-Fructose 1,6-bisphosphate <=> D-Fructose 6-phosphate. Reaction R00762. No gene is listed for this step.
7) D-Fructose 6-phosphate + D-Glyceraldehyde 3-phosphate <=> D-Erythrose 4-phosphate + D-Xylulose 5-phosphate. Reaction R01067 (tkt), as in step 8 of module M00004.
8) D-Erythrose 4-phosphate + Glycerone phosphate <=> Sedoheptulose 1,7-bisphosphate. Sedoheptulose 1,7-bisphosphate <=> Glycerone phosphate + D-Erythrose 4-phosphate (R01829, EC 4.1.2.13). Catalysed by fructose-bisphosphate aldolase, class II: fbaA.
9) From the product of step 7: D-Erythrose 4-phosphate + D-Fructose 6-phosphate <=> Sedoheptulose 7-phosphate + D-Glyceraldehyde 3-phosphate. Reaction R08575. No gene is listed for this step.
10) From the product of step 8: Sedoheptulose 1,7-bisphosphate <=> Sedoheptulose 7-phosphate. Reaction R01845. No gene is listed for this step.
11) Sedoheptulose 7-phosphate + D-Glyceraldehyde 3-phosphate <=> D-Ribose 5-phosphate + D-Xylulose 5-phosphate. Reaction R01641 (tkt), as in step 6 of module M00004.
12) D-Ribose 5-phosphate <=> D-Ribulose 5-phosphate. Reaction R01056 (rpiA), as in step 5 of module M00004.
13) From the product of step 11: D-Xylulose 5-phosphate <=> D-Ribulose 5-phosphate. Reaction R01529 (rpe), as in step 4 of module M00004.
14) D-Ribulose 5-phosphate <=> D-Ribulose 1,5-bisphosphate. Reaction R01523. No gene is listed for this step.

Further reactions:
  Acetyl-CoA <=> Malonyl-CoA. ATP + Acetyl-CoA + HCO3- <=> ADP + Orthophosphate + Malonyl-CoA (R00742, EC 6.4.1.2). Catalysed by acetyl-CoA carboxylase, biotin carboxylase subunit: accC (M9408_03065); acetyl-CoA carboxylase carboxyl transferase subunit alpha: accA (M9408_03045); acetyl-CoA carboxylase carboxyl transferase subunit beta: accD (M9408_00830); acetyl-CoA carboxylase biotin carboxyl carrier protein: accB (M9408_03070).
  Succinate <=> Fumarate. Quinone + Succinate <=> Hydroquinone + Fumarate (R02164, EC 1.3.5.1). Catalysed by succinate dehydrogenase flavoprotein subunit: sdhA (M9408_03265); succinate dehydrogenase iron-sulfur subunit: M9408_03270; succinate dehydrogenase cytochrome b subunit: sdhC (M9408_03255); succinate dehydrogenase membrane anchor subunit: sdhD (M9408_03260).
  Fumarate <=> (S)-Malate. (S)-Malate <=> Fumarate + H2O (R01082, EC 4.2.1.2). Catalysed by fumarate hydratase, class II: fumC (M9408_00195).
  Succinate <=> Succinyl-CoA. ATP + Succinate + CoA <=> ADP + Orthophosphate + Succinyl-CoA (R00405, EC 6.2.1.5). Catalysed by succinyl-CoA synthetase alpha subunit: sucD (M9408_03290); succinyl-CoA synthetase beta subunit: sucC (M9408_03285).
  Glycine <=> L-Serine. 5,10-Methylenetetrahydrofolate + Glycine + H2O <=> Tetrahydrofolate + L-Serine (R00945, EC 2.1.2.1). Catalysed by glycine hydroxymethyltransferase: M9408_01050.
  2-Phospho-D-glycerate <=> Phosphoenolpyruvate. 2-Phospho-D-glycerate <=> Phosphoenolpyruvate + H2O (R00658, EC 4.2.1.11). Catalysed by enolase 1/2/3: eno (M9408_02375).
  10-Formyltetrahydrofolate <=> 5,10-Methenyltetrahydrofolate. 5,10-Methenyltetrahydrofolate + H2O <=> 10-Formyltetrahydrofolate + H+ (R01655, EC 3.5.4.9). Catalysed by methylenetetrahydrofolate dehydrogenase (NADP+) / methenyltetrahydrofolate cyclohydrolase: folD (M9408_03140).
  5,10-Methenyltetrahydrofolate <=> 5,10-Methylenetetrahydrofolate. 5,10-Methylenetetrahydrofolate + NADP+ <=> 5,10-Methenyltetrahydrofolate + NADPH (R01220, EC 1.5.1.5). Catalysed by methylenetetrahydrofolate dehydrogenase (NADP+) / methenyltetrahydrofolate cyclohydrolase: folD.
  5,10-Methylenetetrahydrofolate <=> 5-Methyltetrahydrofolate. 5-Methyltetrahydrofolate + NAD+ <=> 5,10-Methylenetetrahydrofolate + NADH + H+ (R07168, EC 1.5.1.54). Catalysed by methylenetetrahydrofolate reductase (NADH): metF (M9408_01365).
  L-Aspartate <=> 4-Phospho-L-aspartate. ATP + L-Aspartate <=> ADP + 4-Phospho-L-aspartate (R00480, EC 2.7.2.4). Catalysed by bifunctional aspartokinase / homoserine dehydrogenase 1: thrA (M9408_02135).
  4-Phospho-L-aspartate <=> L-Aspartate 4-semialdehyde. L-Aspartate 4-semialdehyde + Orthophosphate + NADP+ <=> 4-Phospho-L-aspartate + NADPH + H+ (R02291, EC 1.2.1.11). Catalysed by aspartate-semialdehyde dehydrogenase: asd (M9408_01240).
  D-Fructose 6-phosphate <=> D-Fructose 1,6-bisphosphate. ATP + D-Fructose 6-phosphate <=> ADP + D-Fructose 1,6-bisphosphate (R00756, EC 2.7.1.11). Catalysed by 6-phosphofructokinase 1: pfkA (M9408_01390).
  (S)-Malate <=> Oxaloacetate. (S)-Malate + Quinone <=> Oxaloacetate + Hydroquinone (R00361, EC 1.1.5.4). Catalysed by malate dehydrogenase (quinone): mqo (M9408_01010).
  Pyruvate <=> Phosphoenolpyruvate. ATP + Pyruvate <=> ADP + Phosphoenolpyruvate (R00200, EC 2.7.1.40). Catalysed by pyruvate kinase: pyk (M9408_00600).
  Pyruvate <=> Acetyl-CoA. Pyruvate + CoA + NAD+ <=> Acetyl-CoA + CO2 + NADH + H+ (R00209, EC 1.2.1.104). Catalysed by pyruvate dehydrogenase E1 component: aceE (M9408_02355); dihydrolipoyl dehydrogenase: lpdA (M9408_02345); pyruvate dehydrogenase E2 component (dihydrolipoyllysine-residue acetyltransferase): aceF (M9408_02350).
  2-Oxoglutarate <=> Succinyl-CoA. 2-Oxoglutarate + CoA + NAD+ <=> Succinyl-CoA + CO2 + NADH + H+ (R08549, EC 1.2.1.105). Catalysed by 2-oxoglutarate dehydrogenase E1 component: M9408_03275; dihydrolipoyl dehydrogenase: lpdA; 2-oxoglutarate dehydrogenase E2 component (dihydrolipoamide succinyltransferase): odhB (M9408_03280).
  L-Glutamate <=> L-Glutamyl-tRNA(Glu). tRNA(Glu) + L-Glutamate + ATP <=> L-Glutamyl-tRNA(Glu) + Diphosphate + AMP (R05578, EC 6.1.1.17). Catalysed by glutamyl-tRNA synthetase: gltX (M9408_00875).
  Porphobilinogen <=> Hydroxymethylbilane. 4 Porphobilinogen + H2O <=> Hydroxymethylbilane + 4 Ammonia (R00084, EC 2.5.1.61). Catalysed by hydroxymethylbilane synthase: hemC (M9408_01275).
  Hydroxymethylbilane <=> Uroporphyrinogen III. Hydroxymethylbilane <=> Uroporphyrinogen III + H2O (R03165, EC 4.2.1.75). Catalysed by uroporphyrinogen-III synthase: hemD (M9408_01280).
  Uroporphyrinogen III <=> Precorrin 2. 2 S-Adenosyl-L-methionine + Uroporphyrinogen III <=> 2 S-Adenosyl-L-homocysteine + Precorrin 2 (R03194, EC 2.1.1.107). Catalysed by uroporphyrin-III C-methyltransferase / precorrin-2 dehydrogenase / sirohydrochlorin ferrochelatase: cysG (M9408_02395).
  Precorrin 2 <=> Sirohydrochlorin. Precorrin 2 + NAD+ <=> Sirohydrochlorin + NADH + H+ (R03947, EC 1.3.1.76). Catalysed by uroporphyrin-III C-methyltransferase / precorrin-2 dehydrogenase / sirohydrochlorin ferrochelatase: cysG.
  D-Ribose 5-phosphate <=> 5-Phospho-alpha-D-ribose 1-diphosphate. ATP + D-Ribose 5-phosphate <=> AMP + 5-Phospho-alpha-D-ribose 1-diphosphate (R01049, EC 2.7.6.1). Catalysed by ribose-phosphate pyrophosphokinase: M9408_00055.
  L-Serine <=> O-Acetyl-L-serine. L-Serine + Acetyl-CoA <=> O-Acetyl-L-serine + CoA (R00586, EC 2.3.1.30). Catalysed by serine O-acetyltransferase: cysE (M9408_01395).
  Hydrogen sulfide + O-Acetyl-L-serine <=> Acetate + L-Cysteine. O-Acetyl-L-serine + Hydrogen sulfide <=> L-Cysteine + Acetate (R00897, EC 2.5.1.47). Catalysed by cysteine synthase: cysK (M9408_00895).
  L-Serine <=> 5,10-Methylenetetrahydromethanopterin. L-Serine + 5,6,7,8-Tetrahydromethanopterin <=> 5,10-Methylenetetrahydromethanopterin + Glycine + H2O (R09099, EC 2.1.2.1). Catalysed by glycine hydroxymethyltransferase: M9408_01050.
  2-Phospho-D-glycerate <=> 3-Phospho-D-glycerate (R01518, EC 5.4.2.11). Catalysed by 2,3-bisphosphoglycerate-dependent phosphoglycerate mutase: gpmA (M9408_00035).
  alpha-D-Glucose 6-phosphate <=> beta-D-Fructose 6-phosphate (R02740, EC 5.3.1.9). Catalysed by glucose-6-phosphate isomerase: pgi.
  4-Hydroxybenzoate <=> Phenol. 4-Hydroxybenzoate <=> Phenol + CO2 (R01238, EC 4.1.1.61). Catalysed by flavin prenyltransferase: M9408_00205.
  L-Aspartate 4-semialdehyde <=> (2S,4S)-4-Hydroxy-2,3,4,5-tetrahydrodipicolinate. L-Aspartate 4-semialdehyde + Pyruvate <=> (2S,4S)-4-Hydroxy-2,3,4,5-tetrahydrodipicolinate + H2O (R10147, EC 4.3.3.7). Catalysed by 4-hydroxy-tetrahydrodipicolinate synthase: dapA (M9408_00945).
  Urea <=> HCO3- + Ammonia. Urea + 2 H2O <=> HCO3- + 2 Ammonia (R13420, EC 3.5.1.5). Catalysed by urease subunit alpha: ureC (M9408_00970); urease subunit beta: M9408_00975; urease subunit gamma: M9408_00980.
  Ammonia <=> L-Glutamine. ATP + L-Glutamate + Ammonia <=> ADP + Orthophosphate + L-Glutamine (R00253, EC 6.3.1.2). Catalysed by glutamine synthetase: glnA (M9408_01485).
  3'-Phosphoadenylyl sulfate <=> Adenylyl sulfate. 3'-Phosphoadenylyl sulfate + H2O <=> Adenylyl sulfate + Orthophosphate (R00508, EC 3.1.3.7). Catalysed by 3'(2'), 5'-bisphosphate nucleotidase: cysQ (M9408_02010).
  O-Succinyl-L-homoserine + Hydrogen sulfide <=> L-Homocysteine + Succinate (R01288, EC 2.5.1.48). Catalysed by cystathionine gamma-synthase: metB (M9408_01370).
  D-Fructose 1-phosphate <=> Glycerone phosphate. D-Fructose 1-phosphate <=> Glycerone phosphate + D-Glyceraldehyde (R02568, EC 4.1.2.13). Catalysed by fructose-bisphosphate aldolase, class II: fbaA.
  D-Glucose 1-phosphate <=> alpha-D-Glucose 6-phosphate (R00959, EC 5.4.2.2). Catalysed by phosphoglucomutase: M9408_03250.
  Pyridoxamine <=> Pyridoxal. Pyridoxamine + H2O + Oxygen <=> Pyridoxal + Ammonia + Hydrogen peroxide (R01710, EC 1.4.3.5). Catalysed by pyridoxamine 5'-phosphate oxidase: pdxH (M9408_00180).
  Pyridoxine <=> Pyridoxal. Pyridoxine + Oxygen <=> Pyridoxal + Hydrogen peroxide (R01711, EC 1.4.3.5). Catalysed by pyridoxamine 5'-phosphate oxidase: pdxH.
  L-Homoserine <=> O-Phospho-L-homoserine. ATP + L-Homoserine <=> ADP + O-Phospho-L-homoserine (R01771, EC 2.7.1.39). Catalysed by homoserine kinase: thrB (M9408_02140).
  O-Phospho-L-homoserine <=> L-Threonine. O-Phospho-L-homoserine + H2O <=> L-Threonine + Orthophosphate (R01466, EC 4.2.3.1). Catalysed by threonine synthase: thrC (M9408_02145).
  L-Homoserine <=> L-Aspartate 4-semialdehyde. L-Homoserine + NAD+ <=> L-Aspartate 4-semialdehyde + NADH + H+ (R01773, EC 1.1.1.3). Catalysed by bifunctional aspartokinase / homoserine dehydrogenase 1: thrA.
  L-Homoserine <=> L-Aspartate 4-semialdehyde. L-Homoserine + NADP+ <=> L-Aspartate 4-semialdehyde + NADPH + H+ (R01775, EC 1.1.1.3). Catalysed by bifunctional aspartokinase / homoserine dehydrogenase 1: thrA.
  L-Homoserine <=> O-Succinyl-L-homoserine. Succinyl-CoA + L-Homoserine <=> CoA + O-Succinyl-L-homoserine (R01777, EC 2.3.1.46). Catalysed by homoserine O-succinyltransferase/O-acetyltransferase: metA (M9408_01555).
  N-Succinyl-LL-2,6-diaminoheptanedioate <=> LL-2,6-Diaminoheptanedioate. N-Succinyl-LL-2,6-diaminoheptanedioate + H2O <=> Succinate + LL-2,6-Diaminoheptanedioate (R02734, EC 3.5.1.18). Catalysed by succinyl-diaminopimelate desuccinylase: dapE (M9408_00935).
  LL-2,6-Diaminoheptanedioate <=> meso-2,6-Diaminoheptanedioate (R02735, EC 5.1.1.7). Catalysed by diaminopimelate epimerase: dapF (M9408_01270).
  meso-2,6-Diaminoheptanedioate <=> L-Lysine. meso-2,6-Diaminoheptanedioate <=> L-Lysine + CO2 (R00451, EC 4.1.1.20). Catalysed by diaminopimelate decarboxylase: lysA (M9408_02925).
  O-Phospho-L-serine <=> 3-Phosphonooxypyruvate. O-Phospho-L-serine + 2-Oxoglutarate <=> 3-Phosphonooxypyruvate + L-Glutamate (R04173, EC 2.6.1.52). Catalysed by phosphoserine aminotransferase: serC (M9408_00245).
  2,3,4,5-Tetrahydrodipicolinate <=> (2S,4S)-4-Hydroxy-2,3,4,5-tetrahydrodipicolinate. 2,3,4,5-Tetrahydrodipicolinate + NAD+ + H2O <=> (2S,4S)-4-Hydroxy-2,3,4,5-tetrahydrodipicolinate + NADH + H+ (R04198, EC 1.17.1.8). Catalysed by 4-hydroxy-tetrahydrodipicolinate reductase: dapB (M9408_02185).
  2,3,4,5-Tetrahydrodipicolinate <=> (2S,4S)-4-Hydroxy-2,3,4,5-tetrahydrodipicolinate. 2,3,4,5-Tetrahydrodipicolinate + NADP+ + H2O <=> (2S,4S)-4-Hydroxy-2,3,4,5-tetrahydrodipicolinate + NADPH + H+ (R04199, EC 1.17.1.8). Catalysed by 4-hydroxy-tetrahydrodipicolinate reductase: dapB.
  2,3,4,5-Tetrahydrodipicolinate <=> N-Succinyl-2-L-amino-6-oxoheptanedioate. Succinyl-CoA + 2,3,4,5-Tetrahydrodipicolinate + H2O <=> CoA + N-Succinyl-2-L-amino-6-oxoheptanedioate (R04365, EC 2.3.1.117). Catalysed by 2,3,4,5-tetrahydropyridine-2,6-dicarboxylate N-succinyltransferase: dapD (M9408_02955).

Modules complete in this genome:
  Pentose phosphate pathway, oxidative phase, glucose-6P => ribulose-5P (M00006)
  Assimilatory sulfate reduction, sulfate => H2S (M00176)

Related pathways:
  Glycolysis / Gluconeogenesis; Citrate cycle (TCA cycle); Pentose phosphate pathway; Fructose and mannose metabolism; Purine metabolism; Glycine, serine and threonine metabolism; Lysine biosynthesis; Lysine degradation; Tyrosine metabolism; Phenylalanine metabolism; Inositol phosphate metabolism; Pyruvate metabolism; Glyoxylate and dicarboxylate metabolism; Methane metabolism; Carbon fixation by Calvin cycle; Other carbon fixation pathways; Vitamin B6 metabolism; Sulfur metabolism
